Other glycan degradation - Yersinia enterocolitica subsp. enterocolitica 8081 (serotype 0:8)
KEGG pathway yen00511
Organism: Yersinia enterocolitica subsp. enterocolitica 8081 (serotype 0:8) (Prokaryotes > Bacteria > Enterobacteria > Yersinia)
Genes are placed on KEGG's reference pathway by orthology. The organism may not use every step.
Class: Metabolism > Glycan biosynthesis and metabolism

## Genes
  lacZ (YE2592): beta-galactosidase [K01190; EC 3.2.1.23]
  chb (YE2974): chitobiase precursor [K12373; EC 3.2.1.52]
